AGORA2 Arcobacter butzleri JV22: Tryptophan metabolism
Organism: Arcobacter butzleri JV22
8 reactions and 11 genes.

reaction | equation | compartment | EC | gene rule | PMID
anthranilate synthase | chorismate + L-glutamine -> anthranilate + L-glutamate + H+ + Pyruvate | cytosol | 4.1.3.27 | 888827.3.1049_1.peg or 888827.3.1863_2.peg | -
anthranilate phosphoribosyltransferase | anthranilate + 5-Phospho-alpha-D-ribose 1-diphosphate -> Diphosphate + N-(5-Phospho-D-ribosyl)anthranilate | cytosol | 2.4.2.18 | 888827.3.936_5.peg | -
phosphoribosylanthranilate isomerase | N-(5-Phospho-D-ribosyl)anthranilate <-> 1-(2-Carboxyphenylamino)-1-deoxy-D-ribulose 5-phosphate | cytosol | 5.3.1.24 | 888827.3.200_6.peg | -
indole-3-glycerol-phosphate synthase | 1-(2-Carboxyphenylamino)-1-deoxy-D-ribulose 5-phosphate + H+ -> C-(3-Indolyl)-glycerol 3-phosphate + CO2 + H2O | cytosol | 4.1.1.48 | 888827.3.5_9.peg | -
tryptophan synthase (indoleglycerol phosphate) | C-(3-Indolyl)-glycerol 3-phosphate + L-serine -> Glyceraldehyde 3-phosphate + H2O + L-tryptophan | cytosol | 4.2.1.20 | 888827.3.1103_11.peg or 888827.3.439_10.peg | -
(1S,2R)-1-C-(indol-3-yl)glycerol 3-phosphate | C-(3-Indolyl)-glycerol 3-phosphate <-> Glyceraldehyde 3-phosphate + Indole | cytosol | 4.2.1.20 | HMPREF9401_RS04595 and HMPREF9401_RS08555 | -
tryptophan synthase (indole) | Indole + L-serine -> H2O + L-tryptophan | cytosol | 4.2.1.122, 4.2.1.20 | HMPREF9401_RS08555 and HMPREF9401_RS04595 | -
anthranilate synthase 2 | chorismate + Ammonium -> anthranilate + H2O + H+ + Pyruvate | cytosol | 4.1.3.27 | HMPREF9401_RS08285 and HMPREF9401_RS09140 | -